Inositol phosphate metabolism in Brevibacillus brevis NBRC 100599
Subsystem of AGORA2 Brevibacillus brevis NBRC 100599, a genome-scale metabolic model of Brevibacillus brevis NBRC 100599, version 2.01. It holds 4 reactions and 4 genes.

1. D-2,3-Dikety 4-deoxy-epi-inisitol dehydratase, EC 3.7.1.22
   D-2,3-Diketo 4-deoxy-epi-inositol + H2O -> 5-Deoxy glucuronic acid + H+  (cytosol)
   Genes: g.1051.peg.388

2. Myo-Inositol 1-Phosphatase, EC 3.1.3.25
   H2O + 1D-myo-inositol 1-phosphate(2-) -> myo-inositol + phosphate  (cytosol)
   Genes: g.1051.peg.490 or g.1051.peg.3670 or g.1051.peg.3458

3. Myo-Inositol 3-Phosphatase, EC 3.1.3.25
   H2O + 1D-myo-inositol 3-phosphate(2-) -> myo-inositol + phosphate  (cytosol)
   Genes: g.1051.peg.3670 or g.1051.peg.490 or g.1051.peg.3458

4. Myo-Inositol 4-Phosphatase, EC 3.1.3.25
   H2O + 1D-myo-inositol 4-phosphate(2-) -> myo-inositol + phosphate  (cytosol)
   Genes: g.1051.peg.3670 or g.1051.peg.490 or g.1051.peg.3458